Lactobacillus casei KL1-Liu (Tjmoutinho/Lactobacillus): Tryptophan metabolism
Organism: Lacticaseibacillus casei
3 reactions and 2 genes.
The model file names no subsystems; reactions are grouped by the subsystem or pathway that their identifiers have in BiGG, VMH, KEGG or MetaCyc, so a group may be only a fragment of its pathway.

1. rxn03366, EC 1.2.1.-
   H2O + NADP + 5-(2'-Formylethyl)-4,6-dihydroxypicolinate ⇌ NADPH + 2 H+ + 5-(2'-Carboxyethyl)-4,6-dihydroxypicolinate  (cytosol)
   Genes: 1582_._26_._peg_._2784

2. rxn03365, EC 1.2.1.-
   H2O + NAD + 5-(2'-Formylethyl)-4,6-dihydroxypicolinate ⇌ NADH + 2 H+ + 5-(2'-Carboxyethyl)-4,6-dihydroxypicolinate  (cytosol)
   Genes: 1582_._26_._peg_._2784

3. 2-oxoadipate dehydrogenase complex, EC 1.2.4.2, 1.8.1.4, 2.3.1.61
   NAD + CoA + H+ + 2-Oxoadipate ⇌ NADH + CO2 + Glutaryl-CoA  (cytosol)
   Genes: 1582_._26_._peg_._1278

Genes: 1582_._26_._peg_._2784, 1582_._26_._peg_._1278